A KEGG organism pathway
Organism: Corynebacterium diphtheriae PW8 (Prokaryotes > Bacteria > Actinomycetota > Corynebacterium)
Projected from a reference pathway through KEGG orthologs, so not all of it need apply to this organism.

Reaction sequence 1
1. L-Serine => O-Acetyl-L-serine. L-Serine + Acetyl-CoA <=> O-Acetyl-L-serine + CoA (R00586, EC 2.3.1.30). Catalysed by serine O-acetyltransferase: CDPW8_1863.
2. O-Acetyl-L-serine + Hydrogen sulfide => L-Cysteine. O-Acetyl-L-serine + Hydrogen sulfide <=> L-Cysteine + Acetate (R00897, EC 2.5.1.47). Catalysed by cysteine synthase: cysK (CDPW8_1862).

Further reactions
* 3'-Phosphoadenylyl sulfate => Adenylyl sulfate. 3'-Phosphoadenylyl sulfate + H2O <=> Adenylyl sulfate + Orthophosphate (R00508, EC 3.1.3.7). Catalysed by 3'(2'), 5'-bisphosphate nucleotidase: cysQ (CDPW8_0798); bifunctional oligoribonuclease and PAP phosphatase NrnA: CDPW8_1466.
* Thiosulfate => Sulfite. Thiosulfate + Cyanide ion <=> Sulfite + Thiocyanate (R01931, EC 2.8.1.1). Catalysed by thiosulfate/3-mercaptopyruvate sulfurtransferase: sseA (CDPW8_0650), sseC (CDPW8_1249), sseB (CDPW8_2055).
* L-Homoserine => O-Succinyl-L-homoserine. Succinyl-CoA + L-Homoserine <=> CoA + O-Succinyl-L-homoserine (R01777, EC 2.3.1.46). Catalysed by homoserine O-acetyltransferase/O-succinyltransferase: metX (CDPW8_0622).
* Alkanesulfonate => Sulfite. Alkanesulfonate + Reduced FMN + Oxygen <=> Aldehyde + FMN + Sulfite + H2O (R07210, EC 1.14.14.5). Catalysed by FMN reductase: CDPW8_1428.
* Methanesulfonic acid => Sulfite. Methanesulfonic acid + Reduced FMN + Oxygen <=> FMN + Sulfite + H2O + Formaldehyde (R10206, EC 1.14.14.34, 1.14.14.5). Catalysed by FMN reductase: CDPW8_1428.

This pathway is Sulfur metabolism - Corynebacterium diphtheriae PW8.
KEGG pathway cdw00920
Class: Metabolism > Energy metabolism

Sulfur is an essential element for life and the metabolism of organic sulfur compounds plays an important role in the global sulfur cycle. Sulfur occurs in various oxidation states ranging from +6 in sulfate to -2 in sulfide (H2S). Sulfate reduction can occur in both an energy consuming assimilatory pathway and an energy producing dissimilatory pathway. The assimilatory pathway, which is found in a wide range of organisms, produces reduced sulfur compounds for the biosynthesis of S-containing amino acids and does not lead to direct excretion of sulfide. In the dissimilatory pathway, which is restricted to obligatory anaerobic bacterial and archaeal lineages, sulfate (or sulfur) is the terminal electron acceptor of the respiratory chain producing large quantities of inorganic sulfide. Both pathways start from the activation of sulfate by reaction with ATP to form adenylyl sulfate (APS). In the assimilatory pathway APS is converted to 3'-phosphoadenylyl sulfate (PAPS) and then reduced to sulfite, and sulfite is further reduced to sulfide by the assimilatory sulfite reductase. In the dissimilatory pathway APS is directly reduced to sulfite, and sulfite is further reduced to sulfide by the dissimilatory sulfite reductase. The capacity for oxidation of sulfur is quite widespread among bacteria and archaea, comprising phototrophs and chemolithoautotrophs. The SOX (sulfur-oxidation) system is a well-known sulfur oxidation pathway and is found in both photosynthetic and non-photosynthetic sulfur-oxidizing bacteria. Green sulfur bacteria and purple sulfur bacteria carry out anoxygenic photosynthesis with reduced sulfur compounds such as sulfide and elemental sulfur, as well as thiosulfate (in some species with the SOX system), as the electron donor for photoautotrophic growth. In some chemolithoautotrophic sulfur oxidizers (such as Thiobacillus denitrificans), it has been suggested that dissimilatory sulfur reduction enzymes operate in the reverse direction, forming a sulfur oxidation pathway from sulfite to APS and then to sulfate.

Modules complete in this genome
* Cysteine biosynthesis, serine => cysteine (M00021)
